Transport, Outer Membrane Porin in an organism or community that the file does not name
Subsystem of 895_or_mb1_mdr_rdr_dp_mb2_lib_bz_fix (JorgeAEP/JorgeEspejel_MasterThesis), a genome-scale metabolic model of an organism or community that the file does not name. It holds 85 reactions and 4 genes.
The model file names no subsystems; reactions are grouped by the subsystem or pathway that their identifiers have in BiGG, VMH, KEGG or MetaCyc, so a group may be only a fragment of its pathway.

1. 4-aminobutyrate transport via diffusion (extracellular to periplasm)
   4-Aminobutanoate [extracellular space] <=> 4-Aminobutanoate [periplasm]

2. N-Acetyl-D-glucosamine transport via diffusion (extracellular to periplasm)
   N-Acetyl-D-glucosamine [extracellular space] <=> N-Acetyl-D-glucosamine [periplasm]

3. Acetate transport via diffusion (extracellular to periplasm)
   Acetate [extracellular space] <=> Acetate [periplasm]
   Genes: OKGECE_03211

4. Adenine transport via diffusion (extracellular to periplasm)
   Adenine [extracellular space] <=> Adenine [periplasm]

5. Agmatine transport via diffusion (extracellular to periplasm)
   Agmatine [extracellular space] <=> Agmatine [periplasm]

6. L-alanine transport via diffusion (extracellular to periplasm)
   L-Alanine [extracellular space] <=> L-Alanine [periplasm]

7. Arsenite transport via diffusion (extracellular to periplasm)
   Arsenite [extracellular space] <=> Arsenite [periplasm]

8. Butanesulfonate transport via diffusion (extracellular to periplasm)
   Butanesulfonate [extracellular space] <=> Butanesulfonate [periplasm]
   Genes: OKGECE_03211

9. Butyrate transport via diffusion (extracellular to periplasm)
   Butyrate (n-C4:0) [extracellular space] <=> Butyrate (n-C4:0) [periplasm]
   Genes: OKGECE_03211

10. Calcium (Ca+2) transport via diffusion (extracellular to periplasm), EC 3.6.3.8
   Calcium [extracellular space] <=> Calcium [periplasm]
   Genes: OKGECE_03211

11. Cadmium (Cd+2) transport via diffusion (extracellular to periplasm)
   Cadmium [extracellular space] <=> Cadmium [periplasm]
   Genes: OKGECE_03211

12. Citrate transport via diffusion (extracellular to periplasm)
   Citrate [extracellular space] <=> Citrate [periplasm]

13. Cellobiose transport transport via diffusion extracellular to periplasm
   Cellobiose [extracellular space] <=> Cellobiose [periplasm]

14. Chloride (Cl-1) transport via diffusion (extracellular to periplasm)
   Chloride [extracellular space] <=> Chloride [periplasm]
   Genes: OKGECE_03211

15. Chloramphenicol transport via diffusion (extracellular to periplasm)
   Chloramphenicol [extracellular space] <=> Chloramphenicol [periplasm]

16. CO2 transport via diffusion (extracellular to periplasm)
   CO2 [extracellular space] <=> CO2 [periplasm]
   Genes: OKGECE_03211 (can also be spontaneous)

17. Cobalt (Co+2) transport via diffusion (extracellular to periplasm)
   Co2+ [extracellular space] <=> Co2+ [periplasm]
   Genes: OKGECE_03211

18. Copper (Cu+2) transport via diffusion (extracellular to periplasm)
   Copper [extracellular space] <=> Copper [periplasm]
   Genes: OKGECE_03211

19. Doxorubicin transport via diffusion (extracellular to periplasm)
   Doxorubicin [extracellular space] <=> Doxorubicin [periplasm]

20. Ethanolamine transport via diffusion (extracellular)
   Ethanolamine [extracellular space] <=> Ethanolamine [periplasm]

21. Ethanol transport via diffusion (extracellular to periplasm)
   Ethanol [extracellular space] <=> Ethanol [periplasm]
   Genes: OKGECE_03211

22. Iron (II) transport via diffusion (extracellular to periplasm)
   Fe2+ [extracellular space] <=> Fe2+ [periplasm]
   Genes: OKGECE_00759 or OKGECE_03211

23. Iron (III) transport via diffusion (extracellular to periplasm)
   Iron (Fe3+) [extracellular space] <=> Iron (Fe3+) [periplasm]
   Genes: OKGECE_03211

24. Formamide transport via diffusion extracellular to periplasm
   Formamide [extracellular space] <=> Formamide [periplasm]

25. Formate transport via diffusion (extracellular to periplasm)
   Formate [extracellular space] <=> Formate [periplasm]
   Genes: OKGECE_03211

26. D-fructose transport via diffusion (extracellular to periplasm)
   D-Fructose [extracellular space] <=> D-Fructose [periplasm]
   Genes: OKGECE_03229

27. Fusidic acid transport via diffusion (extracellular to periplasm)
   Fusidic acid [extracellular space] <=> Fusidic acid [periplasm]

28. Glycero-3-phosphocholine transport via diffusion (extracellular to periplasm)
   Sn-Glycero-3-phosphocholine [extracellular space] <=> Sn-Glycero-3-phosphocholine [periplasm]

29. D-galactonate transport via diffusion (extracellular to periplasm)
   D-Galactonate [extracellular space] <=> D-Galactonate [periplasm]

30. D-galactarte transport via diffusion (extracellular to periplasm)
   D-Galactarate [extracellular space] <=> D-Galactarate [periplasm]

31. D-galacturonate transport via diffusion (extracellular to periplasm)
   D-Galacturonate [extracellular space] <=> D-Galacturonate [periplasm]
   Genes: OKGECE_03211

32. D-glucarate transport via diffusion (extracellular to periplasm)
   D-Glucarate [extracellular space] <=> D-Glucarate [periplasm]

33. D-glucuronat transport via diffusion (extracellular to periplasm)
   D-Glucuronate [extracellular space] <=> D-Glucuronate [periplasm]
   Genes: OKGECE_03211

34. Glucose transport via diffusion (extracellular to periplasm)
   D-Glucose [extracellular space] <=> D-Glucose [periplasm]
   Genes: OKGECE_03229

35. Glycerol transport via diffusion (extracellular to periplasm)
   Glycerol [extracellular space] <=> Glycerol [periplasm]
   Genes: OKGECE_03211

36. H2O transport via diffusion (extracellular to periplasm)
   H2O [extracellular space] <=> H2O [periplasm]
   Genes: OKGECE_00531 or OKGECE_03211 (can also be spontaneous)

37. Hydrogen transport via diffusion (extracellular to periplasm)
   Hydrogen [extracellular space] <=> Hydrogen [periplasm]
   Genes: OKGECE_03211

38. Hypoxanthine transport via diffusion (extracellular to periplasm)
   Hypoxanthine [extracellular space] <=> Hypoxanthine [periplasm]
   Genes: OKGECE_03211

39. Proton transport via diffusion (extracellular to periplasm)
   H+ [extracellular space] <=> H+ [periplasm]
   Genes: OKGECE_03211

40. L-isoleucine transport via diffusion (extracellular to periplasm)
   L-Isoleucine [extracellular space] <=> L-Isoleucine [periplasm]
   Genes: OKGECE_03211

41. Indole transport via diffusion (extracellular to periplasm)
   Indole [extracellular space] <=> Indole [periplasm]

42. Potassium transport via diffusion (extracellular to periplasm)
   Potassium [extracellular space] <=> Potassium [periplasm]
   Genes: OKGECE_03211

43. L-alanyl-L-glutamate transport via diffusion (extracellular to periplasm)
   L-alanine-L-glutamate [extracellular space] <=> L-alanine-L-glutamate [periplasm]

44. Lactose transport via diffusion (extracellular to periplasm)
   Lactose [extracellular space] <=> Lactose [periplasm]

45. L-leucine transport via diffusion (extracellular to periplasm)
   L-Leucine [extracellular space] <=> L-Leucine [periplasm]
   Genes: OKGECE_03211

46. L-lysine transport via diffusion (extracellular to periplasm)
   L-Lysine [extracellular space] <=> L-Lysine [periplasm]
   Genes: OKGECE_03211

47. D-Malate transport via diffusion (extracellular to periplasm)
   D-Malate [extracellular space] <=> D-Malate [periplasm]

48. Malate transport via diffusion (extracellular to periplasm)
   L-Malate [extracellular space] <=> L-Malate [periplasm]

49. Methanol transport via diffusion (extracellular to periplasm)
   Methanol [extracellular space] <=> Methanol [periplasm]
   Genes: OKGECE_03211 (can also be spontaneous)

50. L-methionine transport via diffusion (extracellular to periplasm)
   L-Methionine [extracellular space] <=> L-Methionine [periplasm]

51. Magnesium (Mg+2) transport via diffusion (extracellular to periplasm)
   Magnesium [extracellular space] <=> Magnesium [periplasm]
   Genes: OKGECE_03211

52. Manganese (Mn+2) transport via diffusion (extracellular to periplasm)
   Manganese [extracellular space] <=> Manganese [periplasm]
   Genes: OKGECE_03211

53. Molybdate transport via diffusion (extracellular to periplasm)
   Molybdate [extracellular space] <=> Molybdate [periplasm]
   Genes: OKGECE_03211

54. Sodium transport via diffusion (extracellular to periplasm)
   Sodium [extracellular space] <=> Sodium [periplasm]
   Genes: OKGECE_03211

55. Ammonia transport via diffusion (extracellular to periplasm)
   Ammonium [extracellular space] <=> Ammonium [periplasm]
   Genes: OKGECE_03211 (can also be spontaneous)

56. Nickel transport via diffusion (extracellular to periplasm)
   Nickel [extracellular space] <=> Nickel [periplasm]
   Genes: OKGECE_03211

57. Nitrite transport via diffusion (extracellular to periplasm)
   Nitrite [extracellular space] <=> Nitrite [periplasm]
   Genes: OKGECE_03211

58. Nitrate transport via diffusion (extracellular to periplasm)
   Nitrate [extracellular space] <=> Nitrate [periplasm]
   Genes: OKGECE_03211

59. Oxygen transport via diffusion (extracellular to periplasm)
   O2 [extracellular space] <=> O2 [periplasm]
   Genes: none (spontaneous)

60. Oxaloacetate transport via diffusion extracellular to periplasm, EC 5.3.2.2
   Oxaloacetate [extracellular space] <=> Oxaloacetate [periplasm]

61. Ornithine transport via diffusion (extracellular to periplasm)
   Ornithine [extracellular space] <=> Ornithine [periplasm]

62. Orotate transport via diffusion (extracellular to periplasm)
   Orotate [extracellular space] <=> Orotate [periplasm]

63. Phosphate transport via diffusion (extracellular to periplasm)
   Phosphate [extracellular space] <=> Phosphate [periplasm]
   Genes: OKGECE_03211

64. Propionate transport via diffusion
   Propionate (n-C3:0) [extracellular space] <=> Propionate (n-C3:0) [periplasm]
   Genes: OKGECE_03211

65. L-Prolinylglycine transport via diffusion (extracellular to periplasm)
   L-Prolinylglycine [extracellular space] <=> L-Prolinylglycine [periplasm]

66. Putrescine transport via diffusion (extracellular to periplasm)
   Putrescine [extracellular space] <=> Putrescine [periplasm]

67. Pyruvate transport via diffusion (extracellular to periplasm)
   Pyruvate [extracellular space] <=> Pyruvate [periplasm]
   Genes: OKGECE_03211

68. Quinate transport via diffusion (extracellular to periplasm)
   Quinate [extracellular space] <=> Quinate [periplasm]
   Genes: OKGECE_03229

69. Ribose transport via diffusion (extracellular to periplasm)
   D-Ribose [extracellular space] <=> D-Ribose [periplasm]

70. Selenate transport via diffusion (extracellular to periplasm)
   Selenate [extracellular space] <=> Selenate [periplasm]

71. Shikimate transport via diffusion (extracellular to periplasm)
   Shikimate [extracellular space] <=> Shikimate [periplasm]

72. Sulfite transport via diffusion (extracellular to periplasm)
   Sulfite [extracellular space] <=> Sulfite [periplasm]
   Genes: OKGECE_03211

73. Sulfate transport via diffusion (extracellular to periplasm)
   Sulfate [extracellular space] <=> Sulfate [periplasm]
   Genes: OKGECE_03211

74. Spermidine transport via diffusion (extracellular to periplasm)
   Spermidine [extracellular space] <=> Spermidine [periplasm]

75. Succinate transport via diffusion (extracellular to periplasm)
   Succinate [extracellular space] <=> Succinate [periplasm]

76. Taurine transport via diffusion (extracellular to periplasm)
   Taurine [extracellular space] <=> Taurine [periplasm]
   Genes: OKGECE_03211

77. Trehalose transport via diffusion (extracellular to periplasm)
   Trehalose [extracellular space] <=> Trehalose [periplasm]

78. Thiosulfate transport via diffusion (extracellular to periplasm)
   Thiosulfate [extracellular space] <=> Thiosulfate [periplasm]
   Genes: OKGECE_03211

79. Tetracycline transport via diffusion (extracellular to periplasm)
   Tetracycline [extracellular space] <=> Tetracycline [periplasm]

80. Uric acid transport
   Urate [extracellular space] <=> Urate [periplasm]

81. Uracil transport via diffusion (extracellular to periplasm)
   Uracil [extracellular space] <=> Uracil [periplasm]

82. L-valine transport via diffusion (extracellular to periplasm)
   L-Valine [extracellular space] <=> L-Valine [periplasm]
   Genes: OKGECE_03211

83. Xanthine transport via diffusion (extracellular to periplasm)
   Xanthine [extracellular space] <=> Xanthine [periplasm]

84. D-xylose transport via diffusion (extracellular to periplasm)
   D-Xylose [extracellular space] <=> D-Xylose [periplasm]

85. Zinc (Zn+2) transport via diffusion (extracellular to periplasm)
   Zinc [extracellular space] <=> Zinc [periplasm]
   Genes: OKGECE_03211

Genes: OKGECE_03211, OKGECE_00759, OKGECE_03229, OKGECE_00531